Toluene degradation in Sulfolobus islandicus (strain REY15A)
Subsystem of Path2Models BMID000000142477, a genome-scale metabolic model of Sulfolobus islandicus (strain REY15A). It holds 5 reactions and 6 genes.
The model assigns no subsystems; reactions are grouped by the KEGG pathway of their KEGG reaction, so a group may be only a fragment of its pathway. Arrows are two-way because the pipeline did not curate directions.

- H2O + 3-Chloro-2-methyldienelactone <=> H(+) + 3-chloro-2-methyl-maleylacetate in the intracellular. dienelactone hydrolase (EC 3.1.1.45), encoded by SIRE_RS02470.
- H2O + 2-chloro-5-methyl-dienelactone <=> H(+) + 2-chloro-5-methyl-maleylacetate in the intracellular. dienelactone hydrolase (EC 3.1.1.-, 3.1.1.45), encoded by SIRE_RS02470.
- H2O + 3-phenylphenol + NADP(+) <=> H(+) + dioxygen + NADPH + toluene in the intracellular. Toluene,NADPH:oxogen oxidoreductase (3-hydroxylating) (EC 1.14.13.-), encoded by SIRE_RS01950 or SIRE_RS01955 or SIRE_RS01965 or SIRE_RS01970 or SIRE_RS01975.
- reduced ferredoxin + dioxygen + toluene <=> oxidized ferredoxin + H2O + benzyl alcohol in the intracellular. toluene, ferredoxin:oxygen oxidoreductase (EC 1.14.13.-, 1.14.15.-), encoded by SIRE_RS01950 or SIRE_RS01955 or SIRE_RS01965 or SIRE_RS01970 or SIRE_RS01975.
- toluene <=> 4-methylphenol in the intracellular. R05666, encoded by SIRE_RS01950 or SIRE_RS01955 or SIRE_RS01965 or SIRE_RS01970 or SIRE_RS01975.

Genes: SIRE_RS02470, SIRE_RS01950, SIRE_RS01955, SIRE_RS01965, SIRE_RS01970, SIRE_RS01975